Beta oxidation of poly-unsaturated fatty acids (mitochondrial) in Homo sapiens
Subsystem of blankName (QuantitativeBiology/ai-hackathon-humangem), a genome-scale metabolic model of Homo sapiens. It holds 22 reactions and 8 genes.

reaction | equation | compartment | EC | gene rule | PMID
MAR01174 | 3-oxo-10(R)-hydroxy-octadeca-(6E,8E,12Z)-trienoate + CoA -> 8(R)-hydroxy-hexadeca-(4E,6E,10Z)-trienoate + acetyl-CoA | mitochondria | 2.3.1.16, 1.1.1.211 | HADHA and HADHB and ACAA2 | 11356170
MAR01175 | 8(R)-hydroxy-hexadeca-(4E,6E,10Z)-trienoate + O2 -> 8(R)-hydroxy-hexadeca-(2E,4E,6E,10Z)-tetraenoate + H2O2 | mitochondria | 1.3.3.6 | ACOX3 or ACOX1 | 11356170
MAR01176 | 8(R)-hydroxy-hexadeca-(2E,4E,6E,10Z)-tetraenoate + H+ + NADPH -> 8(R)-hydroxy-hexadeca-(2E,6E,10Z)-trienoate + NADP+ | mitochondria | 1.3.1.34 | DECR1 | 11356170
MAR01177 | 8(R)-hydroxy-hexadeca-(2E,6E,10Z)-trienoate + H2O -> 3(S),8(R)-dihydroxy-(6E,10Z)-hexadecadienoate | mitochondria | 4.2.1.17 | HADHA | 11356170
MAR01178 | 3(S),8(R)-dihydroxy-(6E,10Z)-hexadecadienoate + NAD+ -> 3-oxo-8(R)-hydroxy-hexadeca-(6E,10Z)-dienoate + H+ + NADH | mitochondria | 1.1.1.35, 1.1.1.211 | HSD17B10 and HADHA and HADH | 11356170
MAR01179 | 3-oxo-8(R)-hydroxy-hexadeca-(6E,10Z)-dienoate + CoA -> 6(R)-hydroxy-tetradeca-(4E,8Z)-dienoate + acetyl-CoA | mitochondria | 2.3.1.16, 1.1.1.211 | HADHA and HADHB and ACAA2 | 11356170
MAR01180 | 6(R)-hydroxy-tetradeca-(4E,8Z)-dienoate + O2 -> 6(R)-hydroxy-tetradeca-(2E,4E,8Z)-trienoate + H2O2 | mitochondria | 1.3.3.6 | ACOX3 or ACOX1 | 11356170
MAR01181 | 6(R)-hydroxy-tetradeca-(2E,4E,8Z)-trienoate + H+ + NADPH <-> 6(R)-hydroxy-tetradeca-(2E,8Z)-dienoate + NADP+ | mitochondria | 1.3.1.34 | DECR1 | 11356170
MAR01182 | 6(R)-hydroxy-tetradeca-(2E,8Z)-dienoate + H2O -> 3(S),6(R)-dihydroxy-tetradec-(8Z)-enoate | mitochondria | 4.2.1.17 | HADHA | 11356170
MAR01183 | 3(S),6(R)-dihydroxy-tetradec-(8Z)-enoate + NAD+ -> 3-oxo-6(R)-hydroxy-tetradec-8-cis-enoate + H+ + NADH | mitochondria | 1.1.1.35, 1.1.1.211 | HSD17B10 and HADHA and HADH | 11356170
MAR01184 | 3-oxo-6(R)-hydroxy-tetradec-8-cis-enoate + CoA -> 4(R)-hydroxy-dodec-(6Z)-enoate + acetyl-CoA | mitochondria | 2.3.1.16, 1.1.1.211 | HADHA and HADHB and ACAA2 | 11356170
MAR01221 | 3-oxo-8(S)-hydroxy-hexadeca-(6E,10Z)-dienoate + CoA <-> 6(S)-hydroxy-tetradeca-(4E,8Z)-dienoate + acetyl-CoA | mitochondria | 2.3.1.16, 1.1.1.211 | HADHA and HADHB and ACAA2 | 11356170
MAR01223 | 6(S)-hydroxy-tetradeca-(4E,8Z)-dienoate + O2 -> 6(S)-hydroxy-tetradeca-(2E,4E,8Z)-trienoate + H2O2 | mitochondria | 1.3.3.6 | ACOX3 or ACOX1 | 11356170
MAR01222 | 6(S)-hydroxy-tetradeca-(2E,4E,8Z)-trienoate + H+ + NADPH <-> 6(S)-hydroxy-tetradeca-(2E,8Z)-dienoate + NADP+ | mitochondria | 1.3.1.34 | DECR1 | 11356170
MAR01224 | 6(S)-hydroxy-tetradeca-(2E,8Z)-dienoate + H2O -> 3(S),6(S)-dihydroxy-tetradec-(8Z)-enoate | mitochondria | 4.2.1.17 | HADHA | 11356170
MAR01225 | 3(S),6(S)-dihydroxy-tetradec-(8Z)-enoate + NAD+ -> 3-oxo-6(S)-hydroxy-tetradec-(8Z)-enoate + H+ + NADH | mitochondria | 1.1.1.35, 1.1.1.211 | HSD17B10 and HADHA and HADH | 11356170
MAR01226 | 3-oxo-6(S)-hydroxy-tetradec-(8Z)-enoate + CoA -> 4(S)-hydroxy-dodec-(6Z)-enoate + acetyl-CoA | mitochondria | 2.3.1.16, 1.1.1.211 | HADHA and HADHB and ACAA2 | 11356170
MAR01216 | 3-oxo-10(S)-hydroxy-octadeca-(6E,8E,12Z)-trienoate + CoA -> 8(S)-hydroxy-hexadeca-(4E,6E,10Z)-trienoate + acetyl-CoA | mitochondria | 2.3.1.16, 1.1.1.211 | HADHA and HADHB and ACAA2 | 11356170
MAR01217 | 8(S)-hydroxy-hexadeca-(4E,6E,10Z)-trienoate + O2 -> 8(S)-hydroxy-hexadeca-(2E,4E,6E,10Z)-tetraenoate + H2O2 | mitochondria | 1.3.3.6 | ACOX3 or ACOX1 | 11356170
MAR01218 | 8(S)-hydroxy-hexadeca-(2E,4E,6E,10Z)-tetraenoate + H+ + NADPH -> 8(S)-hydroxy-hexadeca-(2E,6E,10Z)-trienoate + NADP+ | mitochondria | 1.3.1.34 | DECR1 | 11356170
MAR01219 | 3(S),8(S)-dihydroxy-(6E,10Z)-hexadecadienoate <-> 8(S)-hydroxy-hexadeca-(2E,6E,10Z)-trienoate + H2O | mitochondria | 4.2.1.17 | HADHA | 11356170
MAR01220 | 3(S),8(S)-dihydroxy-(6E,10Z)-hexadecadienoate + NAD+ <-> 3-oxo-8(S)-hydroxy-hexadeca-(6E,10Z)-dienoate + H+ + NADH | mitochondria | 1.1.1.35, 1.1.1.211 | HSD17B10 and HADHA and HADH | 11356170